iNJ661 (SBRG/bigg_models): Exchange and demand reactions
Organism: Mycobacterium tuberculosis H37Rv
87 reactions.

Boundary reactions, extracellular, leaves the system: L-Methionine; Methanol; Maltoheptaose; Maltose; L-Malate; L-Lysine; L-Leucine; Lactose; L-Lactate; L-Isoleucine; Indole-3-acetaldehyde; L-Histidine; Hexadecanoate (n-C16:0); Hydrogen sulfide; H2; Reduced glutathione; Glycerol 3-phosphate; Glycine betaine; Glycine; D-Galactose; Fumarate; Fe2+; Ethanolamine; Cytidine; L-Carnitine; Co2+; Coenzyme A; CO2; Choline; bimane; ATP; L-Aspartate; L-Asparagine; L-Arginine; L-Arabinose; D-Arabinose; L-Alanine; D-Alanine; beta-Alanine; acetyl-cystine-bimane; D-Xylose; L-Valine; L-Tyrosine; tetradecanoate (n-C14:0); Thiosulfate; L-Tryptophan; Trehalose; L-Threonine; L-tartrate; Succinate; Shikimate; L-Serine; D-Serine; D-Ribose; Pyruvate; L-Proline; phenol phthiocerol dimycocerosate (Mtb); Propionate (n-C3:0); L-Phenylalanine; phenol palmitic acid; phthiocerol dimycocerosate A (Mtb); Phenylacetic acid; Ornithine; octadecanoate (n-C18:0); Nitric oxide; Nitrate; Nitrite; magnesium.
Boundary reactions, extracellular, both ways: potassium; H+; H2O; carbonic acid; Glycerol; L-Glutamate; D-Glucose; Fe3+; Cu2+; Chloride; Citrate; Calcium; Sulfate; Phosphate; O2; Ammonium; Sodium.
Boundary reactions, extracellular, closed by default: Carbon monoxide.
Boundary reactions, cytosol, closed by default: ATP.